NT5005 (franciscozorrilla/melanie_screen_GEMs): Carbohydrates and related molecules
Organism: an organism or community that the file does not name
6 reactions and 3 genes.
The model file names no subsystems; reactions are grouped by the subsystem or pathway that their identifiers have in BiGG, VMH, KEGG or MetaCyc, so a group may be only a fragment of its pathway.

1. Arabinose reductase, EC 1.1.1.2, 1.1.1.21
   L-Arabinose + H+ + NADPH <-> NADP+ + L Arabinitol  (cytosol)
   Genes: NZ_CP022413_2_1537

2. FORAMD, EC 3.5.1.49
   H2O + Formamide -> Formate + Ammonium  (cytosol)

3. Inositol catabolic reactions  lumped
   ATP + 2-Inosose -> ADP + Dihydroxyacetone phosphate + 2 H+ + Malonate semialdehyde  (cytosol)
   Genes: NZ_CP022413_2_2169

4. Methyl cis aconitase
   2-Methylcitrate <-> Methylisocitrate  (cytosol)

5. Maltodextrin glucosidase  dextrin
   2 H2O + Dextrin -> 2 D-Glucose  (cytosol)
   Genes: NZ_CP022413_2_2392

6. Salicin 6 phosphate glucohydrolase, EC 3.2.1.86
   H2O + Salicin 6-phosphate -> D-Glucose 6-phosphate + 2 Hydroxymethyl phenol  (cytosol)

Genes: NZ_CP022413_2_1537, NZ_CP022413_2_2169, NZ_CP022413_2_2392